Genome-scale model of Yarrowia lipolytica W29 (yhong075-sketch/iyali26_gem): Alkane metabolism
Organism: Yarrowia lipolytica
12 reactions and 17 genes.

- H+_p+1 + NADPH + oxygen + decane <-> H2O + NADP(+)_C21H28N7O17P3 + decanol in the cytoplasm. alkane oxidase (C10), encoded by COBRAProtein940 [YALI1E30815g] or YALI1_B18311g [YALI1B18311g].
- H2O + 2 NAD + decanol <-> 2 H+_p+1 + 2 NADH + decanal in the cytoplasm. long-chain alcohol dehydrogenase (C10) (EC 1.1.1.92, 1.1.1.1, 1.1.1.284), encoded by YALI1_F13170g [YALI1F13170g] or YALI1_D33961g [YALI1D33961g] or COBRAProtein942 [YALI0E07787g] or YALI1_A16292g [YALI1A16292g] or YALI1_E19014g [YALI1E19014g] or YALI1_D02444g [YALI1D02444g] or COBRAProtein119 [YALI1A15227g] or COBRAProtein122 [YALI1E09329g]. MetaNetX MNXR131478.
- H+_p+1 + NADPH + oxygen + dodecane <-> H2O + NADP(+)_C21H28N7O17P3 + dodecanol in the cytoplasm. alkane oxidase (C12), encoded by YALI1_B02833g [YALI1B02833g] or YALI1_B18311g [YALI1B18311g].
- H2O + 2 NAD + dodecanol <-> 2 H+_p+1 + 2 NADH + dodecanal in the cytoplasm. long-chain alcohol dehydrogenase (C12) (EC 1.1.1.92, 1.1.1.1, 1.1.1.284), encoded by YALI1_F13170g [YALI1F13170g] or YALI1_D33961g [YALI1D33961g] or COBRAProtein942 [YALI0E07787g] or YALI1_A16292g [YALI1A16292g] or YALI1_E19014g [YALI1E19014g] or YALI1_D02444g [YALI1D02444g] or COBRAProtein119 [YALI1A15227g] or COBRAProtein122 [YALI1E09329g]. MetaNetX MNXR130469.
- H+_p+1 + NADPH + oxygen + hexadecane <-> H2O + NADP(+)_C21H28N7O17P3 + hexadecanol in the cytoplasm. alkane oxidase (C16), encoded by YALI1_B02833g [YALI1B02833g] or YALI1_B18311g [YALI1B18311g] or YALI1_F02132g [YALI1F02132g].
- NAD + hexadecanol <-> H+_p+1 + NADH + hexadecanal in the cytoplasm. long-chain alcohol dehydrogenase (C16) (EC 1.1.1.92, 1.1.1.1, 1.1.1.284), encoded by YALI1_F13170g [YALI1F13170g] or YALI1_D33961g [YALI1D33961g] or COBRAProtein942 [YALI0E07787g] or YALI1_A16292g [YALI1A16292g] or YALI1_E19014g [YALI1E19014g] or YALI1_D02444g [YALI1D02444g] or COBRAProtein119 [YALI1A15227g] or COBRAProtein122 [YALI1E09329g].
- H2O + NADP(+)_C21H28N7O17P3 + hexadecanal -> H+_p+1 + NADPH + palmitate in the cytoplasm. long-chain aldehyde dehydrogenase (C16) (EC 1.2.1.48, 1.1.1.1, 1.1.1.284), encoded by (YALI1_B02194g [YALI1B02194g] and YALI1_E18480g [YALI1E18480g] and COBRAProtein947 [YALI1A18062g] and YALI1_F31215g [YALI1F31215g]) or YALI1_F13170g [YALI1F13170g] or YALI1_D33961g [YALI1D33961g] or COBRAProtein942 [YALI0E07787g] or YALI1_A16292g [YALI1A16292g] or YALI1_E19014g [YALI1E19014g] or YALI1_D02444g [YALI1D02444g] or COBRAProtein119 [YALI1A15227g] or COBRAProtein122 [YALI1E09329g].
- oxygen + hexadecanol -> hydrogen peroxide + hexadecanal in the cytoplasm. long-chain alcohol oxidase (C16) (EC 1.1.3.20, 1.1.3.13), encoded by YALI1_B18572g [YALI1B18572g].
- H2O + NAD + dodecanal -> NADH + laurate in the cytoplasm. long-chain aldehyde dehydrogenase (C12) (EC 1.2.1.48, 1.1.1.1, 1.1.1.284), encoded by (YALI1_B02194g [YALI1B02194g] and YALI1_E18480g [YALI1E18480g] and COBRAProtein947 [YALI1A18062g] and YALI1_F31215g [YALI1F31215g]) or YALI1_F13170g [YALI1F13170g] or YALI1_D33961g [YALI1D33961g] or COBRAProtein942 [YALI0E07787g] or YALI1_A16292g [YALI1A16292g] or YALI1_E19014g [YALI1E19014g] or YALI1_D02444g [YALI1D02444g] or COBRAProtein119 [YALI1A15227g] or COBRAProtein122 [YALI1E09329g]. MetaNetX MNXR130469.
- oxygen + dodecanol -> hydrogen peroxide + dodecanal in the cytoplasm. long-chain alcohol oxidase (C12) (EC 1.1.3.20, 1.1.3.13), encoded by YALI1_B18572g [YALI1B18572g].
- H2O + NAD + decanal -> NADH + decanoate in the cytoplasm. long-chain aldehyde dehydrogenase (C10) (EC 1.2.1.48, 1.1.1.1, 1.1.1.284), encoded by (YALI1_B02194g [YALI1B02194g] and YALI1_E18480g [YALI1E18480g] and COBRAProtein947 [YALI1A18062g] and YALI1_F31215g [YALI1F31215g]) or YALI1_F13170g [YALI1F13170g] or YALI1_D33961g [YALI1D33961g] or COBRAProtein942 [YALI0E07787g] or YALI1_A16292g [YALI1A16292g] or YALI1_E19014g [YALI1E19014g] or YALI1_D02444g [YALI1D02444g] or COBRAProtein119 [YALI1A15227g] or COBRAProtein122 [YALI1E09329g]. MetaNetX MNXR131478.
- oxygen + decanol -> hydrogen peroxide + decanal in the cytoplasm. long-chain alcohol oxidase (C10) (EC 1.1.3.20, 1.1.3.13), encoded by YALI1_B18572g [YALI1B18572g].

Genes: COBRAProtein940, YALI1_B18311g, YALI1_F13170g, YALI1_D33961g, COBRAProtein942, YALI1_A16292g, YALI1_E19014g, YALI1_D02444g, COBRAProtein119, COBRAProtein122, YALI1_B02833g, YALI1_F02132g, YALI1_B18572g, YALI1_B02194g, YALI1_E18480g, COBRAProtein947, YALI1_F31215g